1121947.8 (emmamglass/ProbioticsAndWomensHealth): Alanine, aspartate and glutamate metabolism
Organism: Helcococcus sueciensis DSM 17243
9 reactions and 10 genes.
The model file names no subsystems; reactions are grouped by the subsystem or pathway that their identifiers have in BiGG, VMH, KEGG or MetaCyc, so a group may be only a fragment of its pathway.
Gene identifiers with a prefix, such as gst:HW35_05760, appear to be sequence matches in KEGG and can belong to other species.

reaction | equation | compartment | EC | gene rule | PMID
rxn00278_c: L-Alanine:NAD+ oxidoreductase (deaminating) | L-Alanine + H2O + NAD <-> NADH + NH3 + Pyruvate + H+ | cytosol | 1.4.1.1 | gst:HW35_05760 or ful:C4N20_11045 | -
rxn38029_c: ALT | 2-Oxoglutarate + L-Alanine <-> Pyruvate + L-Glutamate | cytosol | 2.6.1.2 | lrn:CMV25_06685 or bad:BAD_0831 | -
rxn00504_c: (S)-1-Pyrroline-5-Carboxylate:Nadp+ Oxidoreductase | 2 H2O + NADP + 1-Pyrroline-5-carboxylate <-> NADPH + L-Glutamate + H+ | cytosol | 1.5.1.12 | - | -
rxn24177_c: 2-Oxosuccinamate amidohydrolase | 2-Oxosuccinamate + H2O <-> Oxaloacetate + NH3 | cytosol | 3.5.1.-, 3.5.1.3 | tped:TPE_0355 | -
rxn31885_c: 2-Oxoglutaramate amidohydrolase | 2-Oxoglutaramate + H2O <-> NH3 + 2-Oxoglutarate | cytosol | 3.5.1.-, 3.5.1.111, 3.5.1.3 | tped:TPE_0355 | -
rxn30680_c: GLUN | H2O + L-Glutamine -> NH3 + L-Glutamate | cytosol | 3.5.1.2, 3.5.1.38, 6.3.5.4 | pdi:BDI_0431 or haxi:HAALTHF_04080n | -
rxn30618_c: ASNN | L-Asparagine + H2O -> NH3 + L-Aspartate | cytosol | 3.5.1.1, 3.5.1.38 | lec:LGMK_02530 | -
rxn00347_c: L-Aspartate ammonia-lyase | L-Aspartate <-> NH3 + Fumarate | cytosol | 3.5.1.38, 4.3.1.1 | nev:NTE_00759 | -
rxn00340_c: L-Aspartate:ammonia ligase (AMP-forming) | ATP + NH3 + L-Aspartate -> PPi + AMP + 2 H+ + L-Asparagine | cytosol | 6.3.1.1, 6.3.5.4 | apr:Apre_1444 | -

Genes: gst:HW35_05760, ful:C4N20_11045, lec:LGMK_02530, tped:TPE_0355, nev:NTE_00759, lrn:CMV25_06685, bad:BAD_0831, pdi:BDI_0431, haxi:HAALTHF_04080n, apr:Apre_1444